# Pyrimidine metabolism - Chlamydia trachomatis Sweden2
KEGG pathway csw00240
Organism: Chlamydia trachomatis Sweden2 (Prokaryotes > Bacteria > Chlamydiota > Chlamydia)
The steps and any description are KEGG's general ones. This genome's genes are matched to them by orthology.
Class: Metabolism > Nucleotide metabolism

[Pyrimidine ribonucleotide biosynthesis, UMP => UDP/UTP,CDP/CTP (module M00052, complete in this genome)]
Step 1: UMP <=> UDP. ATP + UMP <=> ADP + UDP (R00158, EC 2.7.4.22). Catalysed by uridylate kinase: pyrH (SW2_6901).
Step 2: UDP <=> UTP. ATP + UDP <=> ADP + UTP (R00156, EC 2.7.4.6). Catalysed by nucleoside-diphosphate kinase: ndk (SW2_5101).
Step 3: UTP => CTP. ATP + UTP + Ammonia <=> ADP + Orthophosphate + CTP (R00571, EC 6.3.4.2). Catalysed by CTP synthase: pyrG (SW2_1841). Alternatively: ATP + UTP + L-Glutamine + H2O <=> ADP + Orthophosphate + CTP + L-Glutamate (R00573, EC 6.3.4.2). Catalysed by CTP synthase: pyrG.
Step 4: CTP <=> CDP. ATP + CDP <=> ADP + CTP (R00570, EC 2.7.4.6). Catalysed by nucleoside-diphosphate kinase: ndk.

[Deoxyribonucleotide biosynthesis, ADP/GDP/CDP/UDP => dATP/dGTP/dCTP/dUTP (module M00053, complete in this genome)]
Step 1: ADP => dADP. dADP + Thioredoxin disulfide + H2O <=> Thioredoxin + ADP (R02017, EC 1.17.4.1). Catalysed by ribonucleoside-diphosphate reductase alpha chain: nrdA (SW2_8421); ribonucleoside-diphosphate reductase beta chain: nrdB (SW2_8431).
Step 2: dADP => dATP. ATP + dADP <=> ADP + dATP (R01137, EC 2.7.4.6). Catalysed by nucleoside-diphosphate kinase: ndk.
Step 3: New starting compound: GDP => dGDP. dGDP + Thioredoxin disulfide + H2O <=> GDP + Thioredoxin (R02019, EC 1.17.4.1). Catalysed by ribonucleoside-diphosphate reductase alpha chain: nrdA; ribonucleoside-diphosphate reductase beta chain: nrdB.
Step 4: dGDP => dGTP. ATP + dGDP <=> ADP + dGTP (R01857, EC 2.7.4.6). Catalysed by nucleoside-diphosphate kinase: ndk.
Step 5: New starting compound: CDP => dCDP. dCDP + Thioredoxin disulfide + H2O <=> Thioredoxin + CDP (R02024, EC 1.17.4.1). Catalysed by ribonucleoside-diphosphate reductase alpha chain: nrdA; ribonucleoside-diphosphate reductase beta chain: nrdB.
Step 6: dCDP <=> dCTP. ATP + dCDP <=> ADP + dCTP (R02326, EC 2.7.4.6). Catalysed by nucleoside-diphosphate kinase: ndk.
Step 7: New starting compound: UDP => dUDP. dUDP + Thioredoxin disulfide + H2O <=> Thioredoxin + UDP (R02018, EC 1.17.4.1). Catalysed by ribonucleoside-diphosphate reductase alpha chain: nrdA; ribonucleoside-diphosphate reductase beta chain: nrdB.
Step 8: dUDP <=> dUTP. ATP + dUDP <=> ADP + dUTP (R02331, EC 2.7.4.6). Catalysed by nucleoside-diphosphate kinase: ndk.

[Pyrimidine deoxyribonucleotide biosynthesis, UDP => dTTP (module M00938, partly present)]
Step 1: UDP => dUDP. Reaction R02018 (nrdA, nrdB), as in step 7 of module M00053.
Step 2: dUDP <=> dUTP. Reaction R02331 (ndk), as in step 8 of module M00053.
Step 3: dUTP => dUMP. dUTP + H2O <=> dUMP + Diphosphate (R02100, EC 3.6.1.23). Catalysed by dUTP diphosphatase: dut (SW2_2941).
Step 4: dUMP => dTMP. Reaction R02101 or R06613. No gene is listed for this step.
Step 5: dTMP => dTDP. ATP + dTMP <=> ADP + dTDP (R02094, EC 2.7.4.9). Catalysed by dTMP kinase: tdk (SW2_1891).
Step 6: dTDP <=> dTTP. ATP + dTDP <=> ADP + dTTP (R02093, EC 2.7.4.6). Catalysed by nucleoside-diphosphate kinase: ndk.

[Further reactions]
  UMP => Uridine. UMP + H2O <=> Uridine + Orthophosphate (R00963, EC 3.1.3.5). Catalysed by 5'/3'-nucleotidase: surE (SW2_2191).
  dUMP => dUDP. ATP + dUMP <=> ADP + dUDP (R02098, EC 2.7.4.9). Catalysed by dTMP kinase: tdk.
  dUMP => Deoxyuridine. dUMP + H2O <=> Deoxyuridine + Orthophosphate (R02102, EC 3.1.3.5). Catalysed by 5'/3'-nucleotidase: surE.
  dTMP => Thymidine. dTMP + H2O <=> Thymidine + Orthophosphate (R01569, EC 3.1.3.5). Catalysed by 5'/3'-nucleotidase: surE.
  dTTP => dTMP. dTTP + H2O <=> dTMP + Diphosphate (R11323, EC 3.6.1.-). Catalysed by nucleoside triphosphate pyrophosphatase: SW2_3541.
  UTP => UMP. UTP + H2O <=> UMP + Diphosphate (R00662, EC 3.6.1.-). Catalysed by nucleoside triphosphate pyrophosphatase: SW2_3541.
  CTP => CMP. CTP + H2O <=> CMP + Diphosphate (R00515, EC 3.6.1.-). Catalysed by nucleoside triphosphate pyrophosphatase: SW2_3541.
  CMP => Cytidine. CMP + H2O <=> Cytidine + Orthophosphate (R00511, EC 3.1.3.5). Catalysed by 5'/3'-nucleotidase: surE.
  CMP <=> CDP. ATP + CMP <=> ADP + CDP (R00512, EC 2.7.4.25). Catalysed by CMP/dCMP kinase: cmk (SW2_4611).
  dCMP => Deoxycytidine. dCMP + H2O <=> Deoxycytidine + Orthophosphate (R01664, EC 3.1.3.5). Catalysed by 5'/3'-nucleotidase: surE.
  dCMP <=> dCDP. ATP + dCMP <=> ADP + dCDP (R01665, EC 2.7.4.25). Catalysed by CMP/dCMP kinase: cmk.
  2'-Deoxy-5-hydroxymethylcytidine-5'-diphosphate => 2'-Deoxy-5-hydroxymethylcytidine-5'-triphosphate. 2'-Deoxy-5-hydroxymethylcytidine-5'-diphosphate + ATP <=> 2'-Deoxy-5-hydroxymethylcytidine-5'-triphosphate + ADP (R00139, EC 2.7.4.6). Catalysed by nucleoside-diphosphate kinase: ndk.
  dCTP => dUTP. dCTP + H2O <=> dUTP + Ammonia (R02325, EC 3.5.4.13). Catalysed by dCTP deaminase: dcd (SW2_0391).
  3'-UMP => Uridine. 3'-UMP + H2O <=> Uridine + Orthophosphate (R01877, EC 3.1.3.6). Catalysed by 5'/3'-nucleotidase: surE.
  3'-CMP => Cytidine. 3'-CMP + H2O <=> Cytidine + Orthophosphate (R02370, EC 3.1.3.6). Catalysed by 5'/3'-nucleotidase: surE.

[Modules complete in this genome]
  Pyrimidine ribonucleotide biosynthesis, UMP => UDP/UTP,CDP/CTP (M00052)
  Deoxyribonucleotide biosynthesis, ADP/GDP/CDP/UDP => dATP/dGTP/dCTP/dUTP (M00053)
